One subsystem of Bacillus_subtilis_subsp._subtilis_str._168_SEED_model (yw595/SEED), a genome-scale metabolic model of Bacillus subtilis subsp. subtilis str. 168: 5 reactions and 8 genes.

1. ATP:sulfate adenylyltransferase, EC 2.7.7.4
   ATP + Sulfate + H+ <-> PPi + APS  (cytosol)
   Genes: (peg.1092) or (peg.1561)

2. ATP:adenylylsulfate 3'-phosphotransferase, EC 2.7.1.25
   ATP + APS <-> ADP + 3-phosphoadenylylsulfate  (cytosol)
   Genes: (peg.1091) or (peg.1562)

3. adenosine 3',5'-bisphosphate,sulfite:oxidized-thioredoxin oxidoreductase, EC 1.8.4.8
   3-phosphoadenylylsulfate + trdrd -> Adenosine 3-5-bisphosphate + Sulfite + trdox  (cytosol)
   Genes: (peg.1093) or (peg.1559)

4. hydrogen-sulfide:NADP+ oxidoreductase, EC 1.8.2.2
   3 NADPH + 4 H+ + Sulfite -> 3 H2O + 3 NADP + H2S  (cytosol)
   Genes: peg.3349 and peg.3350

5. APSPTi, EC 1.8.4.10
   APS + trdrd -> AMP + Sulfite + trdox  (cytosol)
   Genes: (peg.1093) or (peg.1559)

Genes: peg.1093, peg.1559, peg.1092, peg.1561, peg.1091, peg.1562, peg.3349, peg.3350

Subsystem: Inorganic Sulfur Assimilation